Peptidoglycan Biosynthesis in Thermotoga maritima MSB8
Subsystem of Result_T_maritima_iTZ479 (ankueken/SCC), a genome-scale metabolic model of Thermotoga maritima MSB8. It holds 12 reactions and 10 genes.

1. D-alanine-D-alanine ligase (reversible), EC 6.3.2.4
   2 D-Alanine + ATP -> ADP + D-Alanyl-D-alanine + H+ + Phosphate  (cytosol)
   Genes: TM_0259

2. UDP-N-acetylmuramoyl-L-alanyl-D-glutamyl-L-lysyl-D-alanyl-D-alanine synthetase (gamma-glutamate), EC 6.3.2.10
   D-Alanyl-D-alanine + ATP + UDP-N-acetylmuramoyl-L-alanyl-gamma-D-glutamyl-L-lysine -> ADP + Phosphate + UDP-N-acetylmuramoyl-L-alanyl-gamma-D-glutamyl-L-lysyl-D-alanyl-D-alanine  (cytosol)
   Genes: TM_0236

3. phospho-N-acetylmuramoyl-pentapeptide-transferase (gamma-glutamate), EC 2.7.8.13
   UDP-N-acetylmuramoyl-L-alanyl-gamma-D-glutamyl-L-lysyl-D-alanyl-D-alanine + Undecaprenyl phosphate -> Undecaprenyl-diphospho-N-acetylmuramoyl-L-alanyl-gamma-D-glutamyl-L-lysyl-D-alanyl-D-alanine + UMP  (cytosol)
   Genes: TM_0235

4. UDP-N-acetylglucosamine-N-acetylmuramyl-(pentapeptide)pyrophosphoryl-undecaprenol N-acetylglucosamine transferase, EC 2.4.1.227
   Undecaprenyl-diphospho-N-acetylmuramoyl-L-alanyl-gamma-D-glutamyl-L-lysyl-D-alanyl-D-alanine + UDP-N-acetyl-D-glucosamine -> H+ + Undecaprenyl-diphospho-N-acetylmuramoyl-(N-acetylglucosamine)-L-alanyl-gamma-D-glutamyl-L-lysyl-D-alanyl-D-alanine + UDP  (cytosol)
   Genes: TM_0232

5. glutamine synthetase (uaaGgla), EC 6.3.1.2, 6.3.5.-
   ATP + Ammonium + Undecaprenyl-diphospho-N-acetylmuramoyl-(N-acetylglucosamine)-L-alanyl-gamma-D-glutamyl-L-lysyl-D-alanyl-D-alanine -> ADP + H+ + Phosphate + Undecaprenyl-diphospho-N-acetylmuramoyl-(N-acetylglucosamine)-L-alanyl-D-isoglutaminyl-L-lysyl-D-alanyl-D-alanine  (cytosol)
   Genes: TM_0943

6. Peptidoglycan subunit synthesis
   Undecaprenyl-diphospho-N-acetylmuramoyl-(N-acetylglucosamine)-L-alanyl-gamma-D-glutamyl-L-lysyl-D-alanyl-D-alanine -> H+ + Peptidoglycan subunit of Thermotoga maritima + Undecaprenyl diphosphate  (cytosol)

7. undecaprenyl-diphosphatase
   H2O + Undecaprenyl diphosphate -> H+ + Phosphate + Undecaprenyl phosphate  (cytosol)

8. UDP-N-acetylglucosamine 1-carboxyvinyltransferase reversible, EC 2.5.1.7
   Phosphoenolpyruvate + UDP-N-acetyl-D-glucosamine <-> Phosphate + UDP-N-acetyl-3-O-(1-carboxyvinyl)-D-glucosamine  (cytosol)
   Genes: TM_0108

9. UDP-N-acetylenolpyruvoylglucosamine reductase, EC 1.3.1.98
   H+ + NADPH + UDP-N-acetyl-3-O-(1-carboxyvinyl)-D-glucosamine -> NADP+ + UDP-N-acetylmuramate  (cytosol)
   Genes: TM_1714

10. UDP-N-acetylmuramoyl-L-alanine synthetase, EC 6.3.2.8
   L-Alanine + ATP + UDP-N-acetylmuramate -> ADP + H+ + Phosphate + UDP-N-acetylmuramoyl-L-alanine  (cytosol)
   Genes: TM_0231

11. UDP-N-acetylmuramoyl-L-alanyl-D-glutamate synthetase, EC 6.3.2.9
   ATP + D-Glutamate + UDP-N-acetylmuramoyl-L-alanine -> ADP + H+ + Phosphate + UDP-N-acetylmuramoyl-L-alanyl-D-glutamate  (cytosol)
   Genes: TM_0234

12. UDP-N-acetylmuramoyl-L-alanyl-D-glutamyl-L-lysine synthetase (gamma-glutamate), EC 6.3.2.7
   ATP + L-Lysine + UDP-N-acetylmuramoyl-L-alanyl-D-glutamate -> ADP + H+ + Phosphate + UDP-N-acetylmuramoyl-L-alanyl-gamma-D-glutamyl-L-lysine  (cytosol)
   Genes: TM_0237

Genes: TM_0259, TM_0943, TM_0235, TM_0237, TM_0108, TM_0232, TM_0234, TM_0231, TM_1714, TM_0236